SRR9275519.asm1 (Gibbons-Lab/2021_microbiome_course_data): Nucleotides and nucleic acids
Organism: an organism or community that the file does not name
3 reactions and 2 genes.
The model file names no subsystems; reactions are grouped by the subsystem or pathway that their identifiers have in BiGG, VMH, KEGG or MetaCyc, so a group may be only a fragment of its pathway.

reaction | equation | compartment | EC | gene rule | PMID
Phosphoribosylformylglycinamidine synthase | ATP + N2-Formyl-N1-(5-phospho-D-ribosyl)glycinamide + L-Glutamine + H2O => ADP + 2-(Formamido)-N1-(5-phospho-D-ribosyl)acetamidine + L-Glutamate + 2 H+ + Phosphate | cytosol | 6.3.5.3 | k141_45_6 | -
Phosphoribosylaminoimidazole synthetase | ATP + 2-(Formamido)-N1-(5-phospho-D-ribosyl)acetamidine => ADP + 5-amino-1-(5-phospho-D-ribosyl)imidazole + H+ + Phosphate | cytosol | 6.3.3.1 | k141_45_10 | -
Uricase | 2 H2O + O2 + Urate => Allantoin + CO2 + Hydrogen peroxide | cytosol | 1.7.3.3 | - | -